AGORA2 Lactobacillus acidophilus La 14: Others
Organism: Lactobacillus acidophilus La 14
3 reactions and 7 genes.
Reactions are grouped by the subsystem they have in other AGORA2 strains.

1. Trimetaphosphate hydrolase (TMPH)
   Water + Trimetaphosphate <-> proton + triphosphate(5-)  (cytoplasm)
   Genes: SO785_RS07060 [WP_011254121.1]

2. triphosphoribosyl-dephospho-CoA synthase (TPRDPCOAS)
   ATP + Dephospho-CoA + proton <-> Adenine + 2-(5-triphosphoribosyl)-3-dephospho-CoA  (cytoplasm)
   Genes: LA14_RS06845 or LA14_RS03975 or LA14_RS02970 or SO785_RS08795 [WP_003549441.1] or upp [WP_003546738.1]

3. Peptide-methionine thioredoxin-disulfide S-oxidoreductase (TRDOXOX)
   Water + Peptide-L-methionine + Oxidized thioredoxin <-> Peptide-L-methionine (R)-S-oxide + Reduced thioredoxin  (cytoplasm)
   Genes: LA14_RS06800

Genes: SO785_RS07060, LA14_RS06845, LA14_RS03975, LA14_RS02970, SO785_RS08795, upp, LA14_RS06800